Sulfur metabolism in Escherichia coli 042
Subsystem of Escherichia_31 (cgj-tang/MAMBO_MCMC_run), a genome-scale metabolic model of Escherichia coli 042. It holds 4 reactions and 5 genes.
The model file names no subsystems; reactions are grouped by the subsystem or pathway that their identifiers have in BiGG, VMH, KEGG or MetaCyc, so a group may be only a fragment of its pathway.

reaction | equation | compartment | EC | gene rule | PMID
rxn01416_c0: thiosulfate:cyanide sulfurtranserase | HCN + H2S2O3 <-> H+ + Sulfite + Thiocyanate | cytosol_0 | 2.8.1.1 | fig|216592.3.peg.3830 | -
rxn00623_c0: hydrogen-sulfide:NADP+ oxidoreductase | 3 H2O + 3 NADP + H2S <-> 3 NADPH + 3 H+ + Sulfite | cytosol_0 | 1.8.1.2, 1.8.2.2 | (fig|216592.3.peg.3092) and (fig|216592.3.peg.3093) | -
rxn05239_c0: adenosine 3 5 bisphosphate sulfite oxidized thioredoxin oxidoreductase 3 phosphoadenosine 5 phosphosulfate forming | 3-phosphoadenylylsulfate + trdrd -> Adenosine 3-5-bisphosphate + H+ + Sulfite + trdox | cytosol_0 | 1.8.4.8 | unknown gene and (fig|216592.3.peg.3091) | -
rxn08468_c0: FMNH2-dependent monooxygenase (methanesulfonate) | O2 + FMNH2 + methanesulfonate -> H2O + FMN + Formaldehyde + H+ + Sulfite | cytosol_0 | 1.14.14.34 | fig|216592.3.peg.1061 | -

Genes: fig|216592.3.peg.3830, fig|216592.3.peg.3091, fig|216592.3.peg.1061, fig|216592.3.peg.3092, fig|216592.3.peg.3093